Tryptophan metabolism in an organism or community that the file does not name
Subsystem of skm_prot (Jeanne-Got/conquests), a genome-scale metabolic model of an organism or community that the file does not name. It holds 5 reactions and 10 genes.
The model file names no subsystems; reactions are grouped by the subsystem or pathway that their identifiers have in BiGG, VMH, KEGG or MetaCyc, so a group may be only a fragment of its pathway.

1. 3-hydroxyacyl-CoA dehydrogenase (acetoacetyl-CoA) (mitochondria), EC 1.1.1.35
   acetoacetyl-CoA(4-) + proton + NADH(2-) <-> (S)-3-hydroxybutanoyl-CoA(4-) + NAD(1-)  (mitochondrion)
   Genes: HGNC:4799 or HGNC:4800 or (HGNC:4801 and HGNC:4803)

2. 3-hydroxyacyl-CoA dehydratase (3-hydroxybutanoyl-CoA) (mitochondria), EC 4.2.1.150, 4.2.1.17, 4.2.1.55
   (S)-3-hydroxybutanoyl-CoA(4-) <-> crotonoyl-CoA(4-) + water  (mitochondrion)
   Genes: HGNC:3151 or (HGNC:4801 and HGNC:4803) or HGNC:890

3. 3-hydroxyacyl-CoA dehydrogenase (acetoacetyl-CoA) (peroxisome), EC 1.1.1.35
   acetoacetyl-CoA(4-) + proton + NADH(2-) <-> (S)-3-hydroxybutanoyl-CoA(4-) + NAD(1-)  (peroxisome)
   Genes: HGNC:3247 or HGNC:5213

4. 3-hydroxyacyl-CoA dehydratase (3-hydroxybutanoyl-CoA) (perioxisome), EC 4.2.1.150, 4.2.1.17, 4.2.1.55
   (S)-3-hydroxybutanoyl-CoA(4-) <-> crotonoyl-CoA(4-) + water  (peroxisome)
   Genes: HGNC:3149 or HGNC:3247

5. 2-oxoadipate shuttle (cytosol/mitochondria)
   2-oxoadipate(2-) [cytoplasm] + 2-oxoglutarate(2-) [mitochondrion] <-> 2-oxoadipate(2-) [mitochondrion] + 2-oxoglutarate(2-) [cytoplasm]
   Genes: HGNC:14411

Genes: HGNC:3151, HGNC:4801, HGNC:4803, HGNC:890, HGNC:3149, HGNC:3247, HGNC:4799, HGNC:4800, HGNC:5213, HGNC:14411